NAD Metabolism in an organism or community that the file does not name
Subsystem of SRR9220793.asm1 (Gibbons-Lab/2021_microbiome_course_data), a genome-scale metabolic model of an organism or community that the file does not name. It holds 6 reactions and 7 genes.
The model file names no subsystems; reactions are grouped by the subsystem or pathway that their identifiers have in BiGG, VMH, KEGG or MetaCyc, so a group may be only a fragment of its pathway.

reaction | equation | compartment | EC | gene rule | PMID
DNADDP: Deamino-NAD+ nucleotidohydrolase | Deamino-NAD+ + H2O → AMP + 2 H+ + Nicotinate D-ribonucleotide | cytosol | 3.6.1.22, 3.6.1.9 | k141_153_17 | -
NT5C: 5'-nucleotidase | H2O + Nicotinate D-ribonucleotide → Nicotinate D-ribonucleoside + Phosphate | cytosol | 3.1.3.-, 3.1.3.5 | k141_193_3 or k141_47_91 or k141_7_46 | -
NADS2: Nicotinate-mononucleotide adenylyltransferase | ATP + Deamino-NAD+ + L-Glutamine + H2O → AMP + L-Glutamate + H+ + NAD+ + Diphosphate | cytosol | 6.3.5.1 | k141_53_48 | -
NMNHYD: Nicotinamide ribonucleotide phosphohydrolase | H2O + NMN → Phosphate + N Ribosylnicotinamide | cytosol | 3.1.3.-, 3.1.3.5 | k141_193_3 or k141_47_91 or k141_7_46 | -
PNP: Purine nucleoside phosphorylase | Phosphate + N Ribosylnicotinamide ⇌ H+ + Nicotinamide + Alpha-D-Ribose 1-phosphate | cytosol | 2.4.2.1 | k141_138_28 or k141_236_4 | -
NP1: Nucleotide phosphatase | H+ + Nicotinate + Alpha-D-Ribose 1-phosphate → Nicotinate D-ribonucleoside + Phosphate | cytosol | 2.4.2.1 | k141_236_4 | -

Genes: k141_153_17, k141_53_48, k141_193_3, k141_47_91, k141_7_46, k141_236_4, k141_138_28